Lysine biosynthesis in Carnobacterium maltaromaticum
Subsystem of Carnobacterium_maltaromaticum_A40_bc84__testmultiplegenomes.RAST.fbamodel (TheMEMOLab/SalmonMicrobialGenomeAtlas_SMGA), a genome-scale metabolic model of Carnobacterium maltaromaticum. It holds 13 reactions and 14 genes.
The model file names no subsystems; reactions are grouped by the subsystem or pathway that their identifiers have in BiGG, VMH, KEGG or MetaCyc, so a group may be only a fragment of its pathway.

reaction | equation | compartment | EC | gene rule | PMID
rxn03086_c0: Acetyl-L,L-diaminopimelate aminotransferase | 2-Oxoglutarate + N-acetyl-LL-2,6-diaminopimelate <-> L-Glutamate + L-2-Acetamido-6-oxopimelate | cytosol_0 | 2.6.1.- | Carnobacterium_maltaromaticum_A40_bc84__testmultiplegenomes.RAST.CDS.2647 | -
rxn01972_c0: N6-Acetyl-LL-2,6-diaminoheptanedioate amidohydrolase | H2O + N-acetyl-LL-2,6-diaminopimelate <-> Acetate + LL-2,6-Diaminopimelate | cytosol_0 | 3.5.1.47 | Carnobacterium_maltaromaticum_A40_bc84__testmultiplegenomes.RAST.CDS.2490 | -
rxn01974_c0: LL-2,6-Diaminoheptanedioate 2-epimerase | LL-2,6-Diaminopimelate <-> meso-2,6-Diaminopimelate | cytosol_0 | 5.1.1.7 | Carnobacterium_maltaromaticum_A40_bc84__testmultiplegenomes.RAST.CDS.1388 | -
rxn02011_c0: UDP N acetylmuramoyl L alanyl D glutamate L meso 2 6 diaminoheptanedioate gamma ligase ADP forming | ATP + meso-2,6-Diaminopimelate + UDP-N-acetylmuramoyl-L-alanyl-D-glutamate -> ADP + Phosphate + H+ + UDP-N-acetylmuramoyl-L-alanyl-D-gamma-glutamyl-meso-2-6-diaminopimelate | cytosol_0 | 6.3.2.13 | Carnobacterium_maltaromaticum_A40_bc84__testmultiplegenomes.RAST.CDS.249 or Carnobacterium_maltaromaticum_A40_bc84__testmultiplegenomes.RAST.CDS.1368 | -
rxn03164_c0: UDP N acetylmuramoyl L alanyl D glutamyl meso 2 6 diaminoheptanedioate D alanyl D alanine ligaseADP forming | ATP + Ala-Ala + UDP-N-acetylmuramoyl-L-alanyl-D-gamma-glutamyl-meso-2-6-diaminopimelate -> ADP + Phosphate + H+ + UDP-N-acetylmuramoyl-L-alanyl-D-glutamyl-6-carboxy-L-lysyl-D-alanyl- D-alanine | cytosol_0 | 6.3.2.10, 6.3.2.15 | Carnobacterium_maltaromaticum_A40_bc84__testmultiplegenomes.RAST.CDS.721 | -
rxn00313_c0: meso 2 6 diaminoheptanedioate carboxy lyase L lysine forming | H+ + meso-2,6-Diaminopimelate -> CO2 + L-Lysine | cytosol_0 | 4.1.1.20 | Carnobacterium_maltaromaticum_A40_bc84__testmultiplegenomes.RAST.CDS.1753 | -
rxn01973_c0: N-Succinyl-LL-2,6-diaminoheptanedioate amidohydrolase | H2O + N-Succinyl-L-2,6-diaminopimelate <-> Succinate + LL-2,6-Diaminopimelate | cytosol_0 | 3.5.1.18 | Carnobacterium_maltaromaticum_A40_bc84__testmultiplegenomes.RAST.CDS.549 or Carnobacterium_maltaromaticum_A40_bc84__testmultiplegenomes.RAST.CDS.1258 or Carnobacterium_maltaromaticum_A40_bc84__testmultiplegenomes.RAST.CDS.3203 | -
rxn03012_c0: rxn03012 | L-2-Amino-6-oxopimelate -> H2O + H+ + tetrahydrodipicolinate | cytosol_0 | 3.5.99.- | unknown gene | -
rxn03030_c0: Acetyl-CoA:L-2,3,4,5-tetrahydrodipicolinate N2-acetyltransferase | H2O + Acetyl-CoA + tetrahydrodipicolinate -> CoA + L-2-Acetamido-6-oxopimelate | cytosol_0 | 2.3.1.89 | Carnobacterium_maltaromaticum_A40_bc84__testmultiplegenomes.RAST.CDS.2492 or Carnobacterium_maltaromaticum_A40_bc84__testmultiplegenomes.RAST.CDS.2493 | -
rxn02929_c0: 2,3,4,5-Tetrahydrodipicolinate:NADP+ oxidoreductase | NADP + tetrahydrodipicolinate <-> NADPH + H+ + Dihydrodipicolinate | cytosol_0 | 1.3.1.26 | Carnobacterium_maltaromaticum_A40_bc84__testmultiplegenomes.RAST.CDS.1777 | -
rxn39452_c0: 2,3,4,5-tetrahydrodipicolinate:NADP+ 4-oxidoreductase | H2O + NADP + tetrahydrodipicolinate <-> NADPH + H+ + (2S,4S)-4-Hydroxy-2,3,4,5-tetrahydrodipicolinate | cytosol_0 | - | Carnobacterium_maltaromaticum_A40_bc84__testmultiplegenomes.RAST.CDS.1777 | -
rxn40037_c0: L-aspartate-4-semialdehyde hydro-lyase [adding pyruvate and cyclizing; (2S,4S)-4-hydroxy-2,3,4,5-tetrahydrodipicolinate-forming] | Pyruvate + L-Aspartate4-semialdehyde <-> H2O + H+ + (2S,4S)-4-Hydroxy-2,3,4,5-tetrahydrodipicolinate | cytosol_0 | 4.3.3.7 | Carnobacterium_maltaromaticum_A40_bc84__testmultiplegenomes.RAST.CDS.1628 | -
rxn39451_c0: 2,3,4,5-tetrahydrodipicolinate:NAD+ 4-oxidoreductase | H2O + NAD + tetrahydrodipicolinate <-> NADH + H+ + (2S,4S)-4-Hydroxy-2,3,4,5-tetrahydrodipicolinate | cytosol_0 | 1.17.1.8 | Carnobacterium_maltaromaticum_A40_bc84__testmultiplegenomes.RAST.CDS.1777 | -